One subsystem of Serinicoccus-marinus (paromita98/RECONSTRUCTION-OF-GENOME-SCALE-METABOLIC-MODEL), a genome-scale metabolic model of Serinicoccus marinus: 5 reactions and 1 gene.

1. rxn04674, EC 2.1.1.163
   S-Adenosyl-L-methionine + Demethylphylloquinone → H+ + S-Adenosyl-homocysteine + Vitamin K1  (cytosol)
   Genes: NZ_CP043808_1_2619404_2618721

2. 1,4-dihydroxy-2-naphthoate octaprenyltransferase, EC 2.5.1.74
   1-4-Dihydroxy-2-naphthoate + Farnesylfarnesylgeraniol → PPi + CO2 + 2-Demethylmenaquinol 8  (cytosol)

3. S-adenosylmethione:2-demthylmenaquinole methyltransferase (menaquinone 8), EC 2.1.1.163
   S-Adenosyl-L-methionine + 2-Demethylmenaquinol 8 → H+ + S-Adenosyl-homocysteine + Menaquinol 8  (cytosol)
   Genes: NZ_CP043808_1_2619404_2618721

4. 1-4-dihydroxy-2-naphthoate-hexaprenyltransferase, EC 2.5.1.74
   1-4-Dihydroxy-2-naphthoate + all-trans-Hexaprenyl diphosphate → PPi + CO2 + 2-[(2E,6E,10E,14E,18E)-3,7,11,15,19,23-hexamethyltetracosa-2,6,10,14,18,22-hexaen-1-yl]naphthalene-1,4-diol  (cytosol)

5. RXN-9220, EC 2.1.1.163
   S-Adenosyl-L-methionine + 2-[(2E,6E,10E,14E,18E)-3,7,11,15,19,23-hexamethyltetracosa-2,6,10,14,18,22-hexaen-1-yl]naphthalene-1,4-diol → H+ + S-Adenosyl-homocysteine + Menaquinol6  (cytosol)
   Genes: NZ_CP043808_1_2619404_2618721

Subsystem: menaquinol-11 biosynthesis